Porphyrin metabolism - Acinetobacter sp. ESL0695
KEGG pathway aces00860
Organism: Acinetobacter sp. ESL0695
Derived from the reference map by orthology, which does not show that the pathway is active here.
Only part of this genome's gene assignments is listed here.
Class: Metabolism > Metabolism of cofactors and vitamins

Reactions
- L-Glutamate => L-Glutamyl-tRNA(Glu). tRNA(Glu) + L-Glutamate + ATP <=> L-Glutamyl-tRNA(Glu) + Diphosphate + AMP (R05578, EC 6.1.1.17). Catalysed by glutamyl-tRNA synthetase: gltX (OZX61_01355).
- L-Glutamyl-tRNA(Glu) => (S)-4-Amino-5-oxopentanoate. L-Glutamyl-tRNA(Glu) + NADPH + H+ <=> (S)-4-Amino-5-oxopentanoate + tRNA(Glu) + NADP+ (R04109, EC 1.2.1.70). Catalysed by glutamyl-tRNA reductase: hemA (OZX61_03260).
- Uroporphyrinogen III => Coproporphyrinogen III. Uroporphyrinogen III <=> Coproporphyrinogen III + 4 CO2 (R03197, EC 4.1.1.37). Catalysed by uroporphyrinogen decarboxylase: hemE (OZX61_04015).
- Coproporphyrinogen III => Protoporphyrinogen IX. Coproporphyrinogen III + Oxygen <=> Protoporphyrinogen IX + 2 CO2 + 2 H2O (R03220, EC 1.3.3.3). Catalysed by coproporphyrinogen III oxidase: hemF (OZX61_02405).
- Uroporphyrinogen I => Coproporphyrinogen I. Uroporphyrinogen I <=> Coproporphyrinogen I + 4 CO2 (R04972, EC 4.1.1.37). Catalysed by uroporphyrinogen decarboxylase: hemE.
